Fatty acid metabolism - Cycloclasticus sp. P1
KEGG pathway cyq01212
Organism: Cycloclasticus sp. P1 (Prokaryotes > Bacteria > other Gammaproteobacteria > Cycloclasticus)
Projected from a reference pathway through KEGG orthologs, so not all of it need apply to this organism.
Class: Pathway map

[Fatty acid biosynthesis, elongation (module M00083, complete in this genome)]
Step 1: Acetyl-[acyl-carrier protein] + Malonyl-[acyl-carrier protein] => Acetoacetyl-[acp]. Acetyl-[acyl-carrier protein] + Malonyl-[acyl-carrier protein] <=> Acetoacetyl-[acp] + CO2 + Acyl-carrier protein (R04355, EC 2.3.1.179, 2.3.1.41). Catalysed by 3-oxoacyl-[acyl-carrier-protein] synthase I: Q91_0519; 3-oxoacyl-[acyl-carrier-protein] synthase II: Q91_1368.
Step 2: Acetoacetyl-[acp] => (3R)-3-Hydroxybutanoyl-[acyl-carrier protein]. (3R)-3-Hydroxybutanoyl-[acyl-carrier protein] + NADP+ <=> Acetoacetyl-[acp] + NADPH + H+ (R04533, EC 1.1.1.100). Catalysed by 3-oxoacyl-[acyl-carrier protein] reductase: Q91_1370.
Step 3: (3R)-3-Hydroxybutanoyl-[acyl-carrier protein] => But-2-enoyl-[acyl-carrier protein]. (3R)-3-Hydroxybutanoyl-[acyl-carrier protein] <=> But-2-enoyl-[acyl-carrier protein] + H2O (R04428, EC 4.2.1.59). Catalysed by 3-hydroxyacyl-[acyl-carrier protein] dehydratase / trans-2-decenoyl-[acyl-carrier protein] isomerase: fabA (Q91_0518); 3-hydroxyacyl-[acyl-carrier-protein] dehydratase: fabZ (Q91_1021).
Step 4: But-2-enoyl-[acyl-carrier protein] => Butyryl-[acp]. Butyryl-[acp] + NAD+ <=> But-2-enoyl-[acyl-carrier protein] + NADH + H+ (R04429, EC 1.3.1.9). Catalysed by enoyl-[acyl-carrier protein] reductase / trans-2-enoyl-CoA reductase (NAD+): Q91_0539.
Step 5: Butyryl-[acp] + Malonyl-[acyl-carrier protein] => 3-Oxohexanoyl-[acp]. Butyryl-[acp] + Malonyl-[acyl-carrier protein] <=> 3-Oxohexanoyl-[acp] + CO2 + Acyl-carrier protein (R04952, EC 2.3.1.179, 2.3.1.41). Catalysed by 3-oxoacyl-[acyl-carrier-protein] synthase I: Q91_0519; 3-oxoacyl-[acyl-carrier-protein] synthase II: Q91_1368.
Step 6: 3-Oxohexanoyl-[acp] => (3R)-3-Hydroxyhexanoyl-[acyl-carrier protein]. (3R)-3-Hydroxyhexanoyl-[acyl-carrier protein] + NADP+ <=> 3-Oxohexanoyl-[acp] + NADPH + H+ (R04953, EC 1.1.1.100). Catalysed by 3-oxoacyl-[acyl-carrier protein] reductase: Q91_1370.
Step 7: (3R)-3-Hydroxyhexanoyl-[acyl-carrier protein] => trans-Hex-2-enoyl-[acp]. (3R)-3-Hydroxyhexanoyl-[acyl-carrier protein] <=> trans-Hex-2-enoyl-[acp] + H2O (R04954, EC 4.2.1.59). Catalysed by 3-hydroxyacyl-[acyl-carrier protein] dehydratase / trans-2-decenoyl-[acyl-carrier protein] isomerase: fabA; 3-hydroxyacyl-[acyl-carrier-protein] dehydratase: fabZ.
Step 8: trans-Hex-2-enoyl-[acp] => Hexanoyl-[acp]. Hexanoyl-[acp] + NAD+ <=> trans-Hex-2-enoyl-[acp] + NADH + H+ (R04955, EC 1.3.1.9). Catalysed by enoyl-[acyl-carrier protein] reductase / trans-2-enoyl-CoA reductase (NAD+): Q91_0539.
Step 9: Hexanoyl-[acp] + Malonyl-[acyl-carrier protein] => 3-Oxooctanoyl-[acp]. Hexanoyl-[acp] + Malonyl-[acyl-carrier protein] <=> 3-Oxooctanoyl-[acp] + CO2 + Acyl-carrier protein (R04957, EC 2.3.1.179, 2.3.1.41). Catalysed by 3-oxoacyl-[acyl-carrier-protein] synthase I: Q91_0519; 3-oxoacyl-[acyl-carrier-protein] synthase II: Q91_1368.
Step 10: 3-Oxooctanoyl-[acp] => (3R)-3-Hydroxyoctanoyl-[acyl-carrier protein]. (3R)-3-Hydroxyoctanoyl-[acyl-carrier protein] + NADP+ <=> 3-Oxooctanoyl-[acp] + NADPH + H+ (R04536, EC 1.1.1.100). Catalysed by 3-oxoacyl-[acyl-carrier protein] reductase: Q91_1370.
Step 11: (3R)-3-Hydroxyoctanoyl-[acyl-carrier protein] => trans-Oct-2-enoyl-[acp]. (3R)-3-Hydroxyoctanoyl-[acyl-carrier protein] <=> trans-Oct-2-enoyl-[acp] + H2O (R04537, EC 4.2.1.59). Catalysed by 3-hydroxyacyl-[acyl-carrier protein] dehydratase / trans-2-decenoyl-[acyl-carrier protein] isomerase: fabA; 3-hydroxyacyl-[acyl-carrier-protein] dehydratase: fabZ.
Step 12: trans-Oct-2-enoyl-[acp] => Octanoyl-[acp]. Octanoyl-[acp] + NAD+ <=> trans-Oct-2-enoyl-[acp] + NADH + H+ (R04958, EC 1.3.1.9). Catalysed by enoyl-[acyl-carrier protein] reductase / trans-2-enoyl-CoA reductase (NAD+): Q91_0539.
Step 13: Octanoyl-[acp] + Malonyl-[acyl-carrier protein] => 3-Oxodecanoyl-[acp]. Octanoyl-[acp] + Malonyl-[acyl-carrier protein] <=> 3-Oxodecanoyl-[acp] + CO2 + Acyl-carrier protein (R04960, EC 2.3.1.179, 2.3.1.41). Catalysed by 3-oxoacyl-[acyl-carrier-protein] synthase I: Q91_0519; 3-oxoacyl-[acyl-carrier-protein] synthase II: Q91_1368.
Step 14: 3-Oxodecanoyl-[acp] => (3R)-3-Hydroxydecanoyl-[acyl-carrier protein]. (3R)-3-Hydroxydecanoyl-[acyl-carrier protein] + NADP+ <=> 3-Oxodecanoyl-[acp] + NADPH (R04534, EC 1.1.1.100). Catalysed by 3-oxoacyl-[acyl-carrier protein] reductase: Q91_1370.
Step 15: (3R)-3-Hydroxydecanoyl-[acyl-carrier protein] => trans-Dec-2-enoyl-[acp]. (3R)-3-Hydroxydecanoyl-[acyl-carrier protein] <=> trans-Dec-2-enoyl-[acp] + H2O (R04535, EC 4.2.1.59). Catalysed by 3-hydroxyacyl-[acyl-carrier protein] dehydratase / trans-2-decenoyl-[acyl-carrier protein] isomerase: fabA; 3-hydroxyacyl-[acyl-carrier-protein] dehydratase: fabZ.
Step 16: trans-Dec-2-enoyl-[acp] => Decanoyl-[acp]. Decanoyl-[acp] + NAD+ <=> trans-Dec-2-enoyl-[acp] + NADH + H+ (R04961, EC 1.3.1.9). Catalysed by enoyl-[acyl-carrier protein] reductase / trans-2-enoyl-CoA reductase (NAD+): Q91_0539.
Step 17: Decanoyl-[acp] + Malonyl-[acyl-carrier protein] => 3-Oxododecanoyl-[acp]. Decanoyl-[acp] + Malonyl-[acyl-carrier protein] <=> 3-Oxododecanoyl-[acp] + CO2 + Acyl-carrier protein (R04963, EC 2.3.1.179, 2.3.1.41). Catalysed by 3-oxoacyl-[acyl-carrier-protein] synthase I: Q91_0519; 3-oxoacyl-[acyl-carrier-protein] synthase II: Q91_1368.
Step 18: 3-Oxododecanoyl-[acp] => (3R)-3-Hydroxydodecanoyl-[acyl-carrier protein]. (3R)-3-Hydroxydodecanoyl-[acyl-carrier protein] + NADP+ <=> 3-Oxododecanoyl-[acp] + NADPH + H+ (R04964, EC 1.1.1.100). Catalysed by 3-oxoacyl-[acyl-carrier protein] reductase: Q91_1370.
Step 19: (3R)-3-Hydroxydodecanoyl-[acyl-carrier protein] => trans-Dodec-2-enoyl-[acp]. (3R)-3-Hydroxydodecanoyl-[acyl-carrier protein] <=> trans-Dodec-2-enoyl-[acp] + H2O (R04965, EC 4.2.1.59). Catalysed by 3-hydroxyacyl-[acyl-carrier protein] dehydratase / trans-2-decenoyl-[acyl-carrier protein] isomerase: fabA; 3-hydroxyacyl-[acyl-carrier-protein] dehydratase: fabZ.
Step 20: trans-Dodec-2-enoyl-[acp] => Dodecanoyl-[acyl-carrier protein]. Dodecanoyl-[acyl-carrier protein] + NAD+ <=> trans-Dodec-2-enoyl-[acp] + NADH + H+ (R04724, EC 1.3.1.9). Catalysed by enoyl-[acyl-carrier protein] reductase / trans-2-enoyl-CoA reductase (NAD+): Q91_0539.
Step 21: Dodecanoyl-[acyl-carrier protein] + Malonyl-[acyl-carrier protein] => 3-Oxotetradecanoyl-[acp]. Dodecanoyl-[acyl-carrier protein] + Malonyl-[acyl-carrier protein] <=> 3-Oxotetradecanoyl-[acp] + CO2 + Acyl-carrier protein (R04726, EC 2.3.1.179, 2.3.1.41). Catalysed by 3-oxoacyl-[acyl-carrier-protein] synthase I: Q91_0519; 3-oxoacyl-[acyl-carrier-protein] synthase II: Q91_1368.
Step 22: 3-Oxotetradecanoyl-[acp] => (3R)-3-Hydroxytetradecanoyl-[acyl-carrier protein]. (3R)-3-Hydroxytetradecanoyl-[acyl-carrier protein] + NADP+ <=> 3-Oxotetradecanoyl-[acp] + NADPH + H+ (R04566, EC 1.1.1.100). Catalysed by 3-oxoacyl-[acyl-carrier protein] reductase: Q91_1370.
Step 23: (3R)-3-Hydroxytetradecanoyl-[acyl-carrier protein] => trans-Tetradec-2-enoyl-[acp]. (3R)-3-Hydroxytetradecanoyl-[acyl-carrier protein] <=> trans-Tetradec-2-enoyl-[acp] + H2O (R04568, EC 4.2.1.59). Catalysed by 3-hydroxyacyl-[acyl-carrier protein] dehydratase / trans-2-decenoyl-[acyl-carrier protein] isomerase: fabA; 3-hydroxyacyl-[acyl-carrier-protein] dehydratase: fabZ.
Step 24: trans-Tetradec-2-enoyl-[acp] => Tetradecanoyl-[acp]. Tetradecanoyl-[acp] + NAD+ <=> trans-Tetradec-2-enoyl-[acp] + NADH + H+ (R04966, EC 1.3.1.9). Catalysed by enoyl-[acyl-carrier protein] reductase / trans-2-enoyl-CoA reductase (NAD+): Q91_0539.
Step 25: Tetradecanoyl-[acp] + Malonyl-[acyl-carrier protein] => 3-Oxohexadecanoyl-[acp]. Tetradecanoyl-[acp] + Malonyl-[acyl-carrier protein] <=> 3-Oxohexadecanoyl-[acp] + CO2 + Acyl-carrier protein (R04968, EC 2.3.1.179, 2.3.1.41). Catalysed by 3-oxoacyl-[acyl-carrier-protein] synthase I: Q91_0519; 3-oxoacyl-[acyl-carrier-protein] synthase II: Q91_1368.
Step 26: 3-Oxohexadecanoyl-[acp] => (3R)-3-Hydroxypalmitoyl-[acyl-carrier protein]. (3R)-3-Hydroxypalmitoyl-[acyl-carrier protein] + NADP+ <=> 3-Oxohexadecanoyl-[acp] + NADPH + H+ (R04543, EC 1.1.1.100). Catalysed by 3-oxoacyl-[acyl-carrier protein] reductase: Q91_1370.
Step 27: (3R)-3-Hydroxypalmitoyl-[acyl-carrier protein] => trans-Hexadec-2-enoyl-[acp]. (3R)-3-Hydroxypalmitoyl-[acyl-carrier protein] <=> trans-Hexadec-2-enoyl-[acp] + H2O (R04544, EC 4.2.1.59). Catalysed by 3-hydroxyacyl-[acyl-carrier protein] dehydratase / trans-2-decenoyl-[acyl-carrier protein] isomerase: fabA; 3-hydroxyacyl-[acyl-carrier-protein] dehydratase: fabZ.
Step 28: trans-Hexadec-2-enoyl-[acp] => Hexadecanoyl-[acp]. Hexadecanoyl-[acp] + NAD+ <=> trans-Hexadec-2-enoyl-[acp] + NADH + H+ (R04969, EC 1.3.1.9). Catalysed by enoyl-[acyl-carrier protein] reductase / trans-2-enoyl-CoA reductase (NAD+): Q91_0539.

[Fatty acid biosynthesis, initiation (module M00082, complete in this genome)]
Step 1: Acetyl-CoA => Malonyl-CoA. ATP + Acetyl-CoA + HCO3- <=> ADP + Orthophosphate + Malonyl-CoA (R00742, EC 6.4.1.2). Catalysed by acetyl-CoA carboxylase, biotin carboxylase subunit: Q91_1854; acetyl-CoA carboxylase carboxyl transferase subunit alpha: Q91_1026; acetyl-CoA carboxylase carboxyl transferase subunit beta: accD (Q91_1084); acetyl-CoA carboxylase biotin carboxyl carrier protein: accB2 (Q91_1853).
Step 2: Malonyl-CoA => Malonyl-[acyl-carrier protein]. Malonyl-CoA + Acyl-carrier protein <=> CoA + Malonyl-[acyl-carrier protein] (R01626, EC 2.3.1.39). Catalysed by [acyl-carrier-protein] S-malonyltransferase: Q91_1371.
Step 3: From the substrate of step 1: Acetyl-CoA => Acetyl-[acyl-carrier protein]. Reaction R01624. No gene is listed for this step.
Step 4: Acetyl-[acyl-carrier protein] + Malonyl-[acyl-carrier protein] => Acetoacetyl-[acp]. Reaction R04355 (Q91_0519, Q91_1368), as in step 1 of module M00083.
- Alternative to steps 3-4: Acetyl-CoA + Malonyl-[acyl-carrier protein] => Acetoacetyl-[acp]. Acetyl-CoA + Malonyl-[acyl-carrier protein] <=> Acetoacetyl-[acp] + CoA + CO2 (R10707, EC 2.3.1.180). Catalysed by 3-oxoacyl-[acyl-carrier-protein] synthase III: fabH-1 (Q91_1372).

[beta-Oxidation (module M00087, partly present)]
Step 1: Palmitoyl-CoA => trans-Hexadec-2-enoyl-CoA. Palmitoyl-CoA + FAD <=> trans-Hexadec-2-enoyl-CoA + FADH2 (R01279, EC 1.3.8.7). Catalysed by acyl-CoA dehydrogenase: Q91_1186, Q91_1229, Q91_1246, Q91_1248.
Step 2: trans-Hexadec-2-enoyl-CoA <=> (S)-3-Hydroxyhexadecanoyl-CoA. Reaction R04738. No gene is listed for this step.
Step 3: (S)-3-Hydroxyhexadecanoyl-CoA <=> 3-Oxopalmitoyl-CoA. (S)-3-Hydroxyhexadecanoyl-CoA + NAD+ <=> 3-Oxopalmitoyl-CoA + NADH + H+ (R04737, EC 1.1.1.35). Catalysed by 3-hydroxyacyl-CoA dehydrogenase: Q91_0696.
Step 4: 3-Oxopalmitoyl-CoA <=> Tetradecanoyl-CoA + Acetyl-CoA. Tetradecanoyl-CoA + Acetyl-CoA <=> CoA + 3-Oxopalmitoyl-CoA (R03991, EC 2.3.1.16). Catalysed by acetyl-CoA acyltransferase: Q91_0697, Q91_1205.
Step 5: Tetradecanoyl-CoA => trans-Tetradec-2-enoyl-CoA. Tetradecanoyl-CoA + FAD <=> trans-Tetradec-2-enoyl-CoA + FADH2 (R03990, EC 1.3.8.7). Catalysed by acyl-CoA dehydrogenase: Q91_1186, Q91_1229, Q91_1246, Q91_1248.
Step 6: trans-Tetradec-2-enoyl-CoA <=> (S)-3-Hydroxytetradecanoyl-CoA. Reaction R04740. No gene is listed for this step.
Step 7: (S)-3-Hydroxytetradecanoyl-CoA <=> 3-Oxotetradecanoyl-CoA. (S)-3-Hydroxytetradecanoyl-CoA + NAD+ <=> 3-Oxotetradecanoyl-CoA + NADH (R04739, EC 1.1.1.35). Catalysed by 3-hydroxyacyl-CoA dehydrogenase: Q91_0696.
Step 8: 3-Oxotetradecanoyl-CoA <=> Lauroyl-CoA + Acetyl-CoA. Lauroyl-CoA + Acetyl-CoA <=> CoA + 3-Oxotetradecanoyl-CoA (R03858, EC 2.3.1.16). Catalysed by acetyl-CoA acyltransferase: Q91_0697, Q91_1205.
Step 9: Lauroyl-CoA => 2-trans-Dodecenoyl-CoA. Lauroyl-CoA + FAD <=> 2-trans-Dodecenoyl-CoA + FADH2 (R03857, EC 1.3.8.7). Catalysed by acyl-CoA dehydrogenase: Q91_1186, Q91_1229, Q91_1246, Q91_1248.
Step 10: 2-trans-Dodecenoyl-CoA <=> (S)-3-Hydroxydodecanoyl-CoA. Reaction R04170. No gene is listed for this step.
Step 11: (S)-3-Hydroxydodecanoyl-CoA <=> 3-Oxododecanoyl-CoA. (S)-3-Hydroxydodecanoyl-CoA + NAD+ <=> 3-Oxododecanoyl-CoA + NADH + H+ (R04741, EC 1.1.1.35). Catalysed by 3-hydroxyacyl-CoA dehydrogenase: Q91_0696.
Step 12: 3-Oxododecanoyl-CoA <=> Decanoyl-CoA + Acetyl-CoA. Decanoyl-CoA + Acetyl-CoA <=> CoA + 3-Oxododecanoyl-CoA (R04742, EC 2.3.1.16). Catalysed by acetyl-CoA acyltransferase: Q91_0697, Q91_1205.
Step 13: Decanoyl-CoA => trans-Dec-2-enoyl-CoA. Decanoyl-CoA + FAD <=> trans-Dec-2-enoyl-CoA + FADH2 (R04754, EC 1.3.8.7). Catalysed by acyl-CoA dehydrogenase: Q91_1186, Q91_1229, Q91_1246, Q91_1248.
Step 14: trans-Dec-2-enoyl-CoA <=> (S)-Hydroxydecanoyl-CoA. Reaction R04744. No gene is listed for this step.
Step 15: (S)-Hydroxydecanoyl-CoA <=> 3-Oxodecanoyl-CoA. (S)-Hydroxydecanoyl-CoA + NAD+ <=> 3-Oxodecanoyl-CoA + NADH + H+ (R04743, EC 1.1.1.35). Catalysed by 3-hydroxyacyl-CoA dehydrogenase: Q91_0696.
Step 16: 3-Oxodecanoyl-CoA <=> Octanoyl-CoA + Acetyl-CoA. Octanoyl-CoA + Acetyl-CoA <=> CoA + 3-Oxodecanoyl-CoA (R03778, EC 2.3.1.16). Catalysed by acetyl-CoA acyltransferase: Q91_0697, Q91_1205.
Step 17: Octanoyl-CoA => trans-Oct-2-enoyl-CoA. Octanoyl-CoA + FAD <=> trans-Oct-2-enoyl-CoA + FADH2 (R03777, EC 1.3.8.7). Catalysed by acyl-CoA dehydrogenase: Q91_1186, Q91_1229, Q91_1246, Q91_1248.
Step 18: trans-Oct-2-enoyl-CoA <=> (S)-3-Hydroxyoctanoyl-CoA. Reaction R04746. No gene is listed for this step.
Step 19: (S)-3-Hydroxyoctanoyl-CoA <=> 3-Oxooctanoyl-CoA. (S)-3-Hydroxyoctanoyl-CoA + NAD+ <=> 3-Oxooctanoyl-CoA + NADH + H+ (R04745, EC 1.1.1.35). Catalysed by 3-hydroxyacyl-CoA dehydrogenase: Q91_0696.
Step 20: 3-Oxooctanoyl-CoA <=> Hexanoyl-CoA + Acetyl-CoA. Hexanoyl-CoA + Acetyl-CoA <=> CoA + 3-Oxooctanoyl-CoA (R04747, EC 2.3.1.16). Catalysed by acetyl-CoA acyltransferase: Q91_0697, Q91_1205.
Step 21: Hexanoyl-CoA => trans-Hex-2-enoyl-CoA. Hexanoyl-CoA + FAD <=> trans-Hex-2-enoyl-CoA + FADH2 (R04751, EC 1.3.8.7). Catalysed by acyl-CoA dehydrogenase: Q91_1186, Q91_1229, Q91_1246, Q91_1248.
Step 22: trans-Hex-2-enoyl-CoA <=> (S)-Hydroxyhexanoyl-CoA. Reaction R04749. No gene is listed for this step.
Step 23: (S)-Hydroxyhexanoyl-CoA <=> 3-Oxohexanoyl-CoA. (S)-Hydroxyhexanoyl-CoA + NAD+ <=> 3-Oxohexanoyl-CoA + NADH + H+ (R04748, EC 1.1.1.35). Catalysed by 3-hydroxyacyl-CoA dehydrogenase: Q91_0696.
Step 24: 3-Oxohexanoyl-CoA <=> Butanoyl-CoA + Acetyl-CoA. Acetyl-CoA + Butanoyl-CoA <=> CoA + 3-Oxohexanoyl-CoA (R01177, EC 2.3.1.16, 2.3.1.9). Catalysed by acetyl-CoA C-acetyltransferase: Q91_0417, Q91_1233; acetyl-CoA acyltransferase: Q91_0697, Q91_1205.
Step 25: Butanoyl-CoA <=> Crotonoyl-CoA. Butanoyl-CoA + FAD <=> FADH2 + Crotonoyl-CoA (R01175, EC 1.3.8.7). Catalysed by acyl-CoA dehydrogenase: Q91_1186, Q91_1229, Q91_1246, Q91_1248.
Step 26: Crotonoyl-CoA <=> (S)-3-Hydroxybutanoyl-CoA. Reaction R03026. No gene is listed for this step.
Step 27: (S)-3-Hydroxybutanoyl-CoA <=> Acetoacetyl-CoA. (S)-3-Hydroxybutanoyl-CoA + NAD+ <=> Acetoacetyl-CoA + NADH + H+ (R01975, EC 1.1.1.35). Catalysed by 3-hydroxyacyl-CoA dehydrogenase: Q91_0696.
Step 28: Acetoacetyl-CoA <=> Acetyl-CoA. 2 Acetyl-CoA <=> CoA + Acetoacetyl-CoA (R00238, EC 2.3.1.16, 2.3.1.9). Catalysed by acetyl-CoA C-acetyltransferase: Q91_0417, Q91_1233; acetyl-CoA acyltransferase: Q91_0697, Q91_1205.

[Further reactions]
- Hexadecanoic acid => Palmitoyl-CoA. ATP + Hexadecanoic acid + CoA <=> AMP + Palmitoyl-CoA + Diphosphate (R01280, EC 6.2.1.3). Catalysed by long-chain-fatty-acid---CoA ligase: Q91_0698, Q91_0817, Q91_1626.
- Hexadecanoyl-[acp] => 3-Oxostearoyl-[acp]. Hexadecanoyl-[acp] + Malonyl-[acyl-carrier protein] <=> 3-Oxostearoyl-[acp] + Acyl-carrier protein + CO2 (R07762, EC 2.3.1.179, 2.3.1.41). Catalysed by 3-oxoacyl-[acyl-carrier-protein] synthase I: Q91_0519; 3-oxoacyl-[acyl-carrier-protein] synthase II: Q91_1368.
- 3-Oxostearoyl-[acp] => (3R)-3-Hydroxyoctadecanoyl-[acyl-carrier protein]. 3-Oxostearoyl-[acp] + NADPH + H+ <=> (3R)-3-Hydroxyoctadecanoyl-[acyl-carrier protein] + NADP+ (R07763, EC 1.1.1.100). Catalysed by 3-oxoacyl-[acyl-carrier protein] reductase: Q91_1370.
- (3R)-3-Hydroxyoctadecanoyl-[acyl-carrier protein] => (2E)-Octadecenoyl-[acp]. (3R)-3-Hydroxyoctadecanoyl-[acyl-carrier protein] <=> (2E)-Octadecenoyl-[acp] + H2O (R07764, EC 2.3.1.-, 4.2.1.-). Catalysed by 3-hydroxyacyl-[acyl-carrier-protein] dehydratase: fabZ.
- Links Stearoyl-CoA and Oleoyl-CoA. Stearoyl-CoA + 2 Ferrocytochrome b5 + Oxygen + 2 H+ <=> Oleoyl-CoA + 2 Ferricytochrome b5 + 2 H2O (R02222, EC 1.14.19.1). Catalysed by stearoyl-CoA desaturase (Delta-9 desaturase): Q91_0655.

[Modules complete in this genome]
- beta-Oxidation, acyl-CoA synthesis (M00086)
- Fatty acid biosynthesis, initiation (M00082)
- Fatty acid biosynthesis, elongation (M00083)

[Related pathways]
- Citrate cycle (TCA cycle)
